Pathway: Polyketide sugar unit biosynthesis - Bifidobacterium animalis subsp. animalis ATCC 25527
KEGG pathway bni00523
Organism: Bifidobacterium animalis subsp. animalis ATCC 25527 (Prokaryotes > Bacteria > Actinomycetota > Bifidobacterium)
Genes are placed on KEGG's reference pathway by orthology. The organism may not use every step.
Class: Metabolism > Metabolism of terpenoids and polyketides

dTDP-L-Rha biosynthesis, Glc-1P => dTDP-L-Rha (module M00793, complete in this genome)
Step 1: D-Glucose 1-phosphate => dTDP-glucose. dTTP + D-Glucose 1-phosphate <=> Diphosphate + dTDP-glucose (R02328, EC 2.7.7.24). Catalysed by glucose-1-phosphate thymidylyltransferase: BANAN_06700.
Step 2: dTDP-glucose => dTDP-4-oxo-6-deoxy-D-glucose. dTDP-glucose <=> dTDP-4-oxo-6-deoxy-D-glucose + H2O (R06513, EC 4.2.1.46). Catalysed by dTDP-glucose 4,6-dehydratase: BANAN_06710.
Step 3: dTDP-4-oxo-6-deoxy-D-glucose <=> dTDP-4-dehydro-beta-L-rhamnose (R06514, EC 5.1.3.13). Catalysed by dTDP-4-dehydrorhamnose 3,5-epimerase/reductase: BANAN_06705.
Step 4: dTDP-4-dehydro-beta-L-rhamnose => dTDP-L-rhamnose. dTDP-L-rhamnose + NADP+ <=> dTDP-4-dehydro-beta-L-rhamnose + NADPH + H+ (R02777, EC 1.1.1.133). Catalysed by dTDP-4-dehydrorhamnose 3,5-epimerase/reductase: BANAN_06705.

Modules complete in this genome
* dTDP-L-Rha biosynthesis, Glc-1P => dTDP-L-Rha (M00793)
